A KEGG organism pathway
Organism: Halomonas sp. FeN2 (Prokaryotes > Bacteria > other Gammaproteobacteria > Halomonas)
Projected from a reference pathway through KEGG orthologs, so not all of it need apply to this organism.
Only part of this genome's gene assignments is listed here.

Genes:
  mraY (KF947_20085): (GenBank) phospho-N-acetylmuramoyl-pentapeptide-transferase [K01000; EC 2.7.8.13]
  alr (KF947_05475): (GenBank) alanine racemase [K01775; EC 5.1.1.1]
  KF947_20110: D-alanine--D-alanine ligase [K01921; EC 6.3.2.4]
  murF (KF947_20080): (GenBank) UDP-N-acetylmuramoyl-tripeptide--D-alanyl-D-alanine ligase [K01929; EC 6.3.2.10]
  murG (KF947_20100): (GenBank) undecaprenyldiphospho-muramoylpentapeptide beta-N-acetylglucosaminyltransferase [K02563; EC 2.4.1.227]
  KF947_08335: M15 family metallopeptidase [K08641; EC 3.4.13.22]

Name of this pathway: Vancomycin resistance - Halomonas sp. FeN2
KEGG pathway hafn01502
Class: Human Diseases > Drug resistance: antimicrobial

Vancomycin (VCM) is a glycopeptide antibiotic agent that inhibits the synthesis of peptidolgycan in the production of bacterial cell walls. It is active in most Gram-positive bacteria and acts by binding to the D-Ala-D-Ala C-terminus of pentapeptide, thus blocking the addition of subunits to the peptidoglycan backbone. The resistance to VCM was first described among enterococci in the late 1980s in Europe. Subsequently, vancomycin-resistant enteococci (VRE) have been observed in many countries. The genes encoding resistance are carried on plasmids that can tranfer themselves from cell to cell and on tranponsons that can jump from plamids to the chromosome. Up to now, at least six resistance operon types are characterized, namely VanA, VanB, VanC, VanD, VanE and VanG. The VanA and VanB operons are detected on plasmids or in the chromosome, whereas the rest are found in the chromosome. In addition, Streptomyces, which is non-pathogenic, non-glycopeptide-producing actinomycete, also shows high-level resistance to VCM. In Streptomyces, novel genes (vanK and vanJ) are characterized with no counterparts found in the resistance clusters of pathogenic bacteria. The expression of vancomycin resistance pathway is induced by the VanS-VanR two component system, and D-Ala-D-Lac or D-Ala-D-Ser dipsipeptides are formed in place of D-Ala-D-Ala dipeptide. Thus, VCM cannot bind to pentadepsipeptide[D-Lac] or pentadepsipeptide[D-Ser]. The D-Ala-D-Lac variation shows high levels of resistance to VCM, especially in VanA type, wheras the D-Ala-D-Ser variation shows low levels of resistance. The modified pepidoglycan can interact with cross-linking enzymes (PBPs), thus cell wall is successfully formed.
